# Cardiolipin Biosynthesis CL(14:0/16:0/16:1(11Z)/16:1(11Z)) (SMP0008116, PW008974)

Organism: Saccharomyces cerevisiae
Category: Metabolic

## Summary
The biosynthesis of cardiolipin (CL) begins in the endoplasmic reticulum. Glycerone phosphate interacts with an NADPH resulting in the release of NADP and glycerol 3-phosphate. Glycerol 3-phosphate reacts with glycerol-3-phosphate O-acyltransferase resulting in the release of 1-acyl-sn-glycerol 3-phosphate (lysophosphatidic acid or LysoPA). The resulting compound reacts with an acyl-CoA via lysophosphatidate acyltransferase, resulting in the release of a phosphatidic acid (PA or 1,2-diacyl-sn-glycerol 3-phosphate). Phosphatidic acid is transported to the mitochondrial outer membrane. Once in, it gets transported into the mitochondrial inner membrane. The phosphatidic acid reacts with cytidine triphosphate through a phosphatidate cytidyltransferase resulting in the release of a CDP-diacylglycerol (CDP-DG). The resulting compound reacts with a glycerol 3-phosphate through a CDP-diacylglycerol-glycerol-3-phosphate 3-phosphatidyltransferase resulting in the release of cytidine monophosphate and phosphatidylglycerophosphate (PGP). PGP reacts with phosphatidylglycerophosphatase GEP4 resulting in the release of phosphatidylglycerol (PG). PG reacts with a CDP-DG through a cardiolipin synthase resulting in the release of CL and cytidine monophosphate. Cardiolipin remodelling begins with the removal of an acyl chain to form 1-monolysocardiolipin (1-MLCL) via the lipase Cld1p. This is followed by the enzyme Taz1p transferring an acyl chain from a phospholipid (e.g. phosphatidylcholine) to reform cardiolipin.

## Reactions
1. Hydrogen Ion + Glycerone phosphate + NADPH => NADP + Glycerol 3-phosphate
2. (2E)-Hexadecenoyl-CoA + Glycerol 3-phosphate => Coenzyme A + 1-palmitoylglycerol 3-phosphate; catalysed by Glycerol-3-phosphate O-acyltransferase (GPT2, SCT1)
3. Palmityl-CoA + 1-palmitoylglycerol 3-phosphate => Coenzyme A + PA(14:0/16:0); catalysed by oleoyl-CoA: lysophosphatidate acyltransferase (LOA1, ALE1, TGL4, SLC1, TGL5)
4. Transport: PA(14:0/16:0) [Mitochondrial Outer Membrane] => PA(14:0/16:0) [Inner Membrane]; transporter: Ups1/Mdm35p heterodimer (UPS1, MDM35)
5. Transport: PA(14:0/16:0) [Endoplasmic Reticulum] => PA(14:0/16:0) [Mitochondrial Outer Membrane]; transporter: ERMES COMPLEX (MMM1, MDM12, MDM10, MDM34)
6. Cytidine triphosphate + Hydrogen Ion + PA(14:0/16:0) => CDP-DG(14:0/16:0) + Pyrophosphate; catalysed by Phosphatidate cytidylyltransferase (CDS1, TAM41); EC 2.7.7.41
7. CDP-DG(14:0/16:0) + Glycerol 3-phosphate => PGP(14:0/16:0) + Cytidine monophosphate + Hydrogen Ion; catalysed by CDP-diacylglycerol--glycerol-3-phosphate 3-phosphatidyltransferase (PGS1); EC 2.7.8.5
8. PGP(14:0/16:0) + Water => PG(14:0/16:0) + Phosphate; catalysed by Phosphatidylglycerophosphatase GEP4, mitochondrial (GEP4); EC 3.1.3.27
9. CDP-DG(16:1(11Z)/16:1(11Z)) + PG(14:0/16:0) => Cytidine monophosphate + Hydrogen Ion + CL(14:0/16:0/16:1(11Z)/16:1(11Z)); catalysed by Cardiolipin synthase (CMP-forming) (CRD1); EC 2.7.8.41
10. CL(14:0/16:0/16:1(11Z)/16:1(11Z)) => CL(14:0/16:0/16:1(11Z)/16:1(11Z)) (the change is not specified)
11. CL(14:0/16:0/16:1(11Z)/16:1(11Z)) => 1-MLCL(0:0/16:0/16:0/16:0); catalysed by lipase Cldp1 (CENPK1137D_3078)
12. 1-MLCL(0:0/16:0/16:0/16:0) => 2-MLCL(16:0/16:0/16:0/0:0)
13. 2-MLCL(16:0/16:0/16:0/0:0) => 2-MLCL(16:0/16:0/16:0/0:0) (the change is not specified)
14. 2-MLCL(16:0/16:0/16:0/0:0) => CL(14:0/16:0/16:1(11Z)/16:1(11Z)); catalysed by transacylase Taz1p (CENPK1137D_1833)

## Proteins
Glycerol-3-phosphate O-acyltransferase 2 (GPT2, P36148); Glycerol-3-phosphate O-acyltransferase 1 (SCT1, P32784); acyl-CoA:lyso-phospholipid acyltransferase (ALE1, Q08548); Probable 1-acyl-sn-glycerol-3-phosphate acyltransferase (SLC1, P33333); Lipase 4 (TGL4, P36165); Lysophosphatidic acid:oleoyl-CoA acyltransferase 1 (LOA1, Q06508); Lipase 5 (TGL5, Q12043); CDP-diacylglycerol--glycerol-3-phosphate 3-phosphatidyltransferase (PGS1, P25578); Phosphatidate cytidylyltransferase, mitochondrial (TAM41, P53230); Phosphatidylglycerophosphatase GEP4, mitochondrial (GEP4, P38812); Protein UPS1, mitochondrial (UPS1, Q05776); Mitochondrial distribution and morphology protein 34 (MDM34, P53083); Phosphatidate cytidylyltransferase (CDS1, P38221); Mitochondrial distribution and morphology protein 35 (MDM35, O60200); Maintenance of mitochondrial morphology protein 1 (MMM1, P41800); Mitochondrial distribution and morphology protein 10 (MDM10, P18409); Mitochondrial distribution and morphology protein 12 (MDM12, Q92328); Cardiolipin synthase (CMP-forming) (CRD1, Q07560); lipase Cldp1 (CENPK1137D_3078, N1P9W4); transacylase Taz1p (CENPK1137D_1833, N1NWI7)

## Metabolites
(2E)-Hexadecenoyl-CoA; 1-MLCL(0:0/16:0/16:0/16:0); 1-palmitoylglycerol 3-phosphate; 2-MLCL(16:0/16:0/16:0/0:0); CDP-DG(14:0/16:0); CDP-DG(16:1(11Z)/16:1(11Z)); CL(14:0/16:0/16:1(11Z)/16:1(11Z)); Coenzyme A; Cytidine monophosphate; Cytidine triphosphate; Glycerol 3-phosphate; Glycerone phosphate; Hydrogen Ion; NADP; NADPH; PA(14:0/16:0); PG(14:0/16:0); PGP(14:0/16:0); Palmityl-CoA; Phosphate; Pyrophosphate; Water